One subsystem of bg11-EX_photon_e:159.35-EX_no3_e:0.08-no_N_7d_28Context_Model (extrevaro/e-merlin), a genome-scale metabolic model of an organism or community that the file does not name: 3 reactions and 3 genes.
The model file names no subsystems; reactions are grouped by the subsystem or pathway that their identifiers have in BiGG, VMH, KEGG or MetaCyc, so a group may be only a fragment of its pathway.

- ATP C10H12N5O13P3 + Acetate <=> ADP C10H12N5O10P2 + Acetyl phosphate in the cytosol. Acetate kinase (EC 2.7.2.1, 2.7.2.15), encoded by SGL_RS05025.
- Acetyl-CoA + Phosphate <=> CoA + Acetyl phosphate in the cytosol. Phosphotransacetylase (EC 2.3.1.8), encoded by SGL_RS07720.
- ATP C10H12N5O13P3 + CoA + Acetate => Diphosphate + Acetyl-CoA + AMP C10H12N5O7P in the cytosol. Acetyl-CoA synthetase (EC 6.2.1.1), encoded by SGL_RS15030.

Genes: SGL_RS05025, SGL_RS15030, SGL_RS07720

Subsystem: Pyruvate metabolism